# Metabolic pathways - Escherichia coli JJ1886 (part 5 of 10)
KEGG pathway ecoj01100
Organism: Escherichia coli JJ1886 (Prokaryotes > Bacteria > Enterobacteria > Escherichia)
Genes are placed on KEGG's reference pathway by orthology. The organism may not use every step.

CMP-KDO biosynthesis, ribulose-5P => CMP-KDO (module M00063, complete in this genome)
4. 3-Deoxy-D-manno-octulosonate <=> CMP-3-deoxy-D-manno-octulosonate. CTP + 3-Deoxy-D-manno-octulosonate <=> Diphosphate + CMP-3-deoxy-D-manno-octulosonate (R03351, EC 2.7.7.38). Catalysed by 3-deoxy-manno-octulosonate cytidylyltransferase (CMP-KDO synthetase): P423_05100, P423_16670.

Assimilatory sulfate reduction, sulfate => H2S (module M00176, complete in this genome)
1. Sulfate <=> Adenylyl sulfate. ATP + Sulfate <=> Diphosphate + Adenylyl sulfate (R00529, EC 2.7.7.4). Catalysed by sulfate adenylyltransferase subunit 1: cysN (P423_15080); sulfate adenylyltransferase subunit 2: P423_15085.
2. Adenylyl sulfate <=> 3'-Phosphoadenylyl sulfate. ATP + Adenylyl sulfate <=> ADP + 3'-Phosphoadenylyl sulfate (R00509, EC 2.7.1.25). Catalysed by adenylylsulfate kinase: P423_15075.
3. 3'-Phosphoadenylyl sulfate <=> Sulfite. Thioredoxin + 3'-Phosphoadenylyl sulfate <=> Thioredoxin disulfide + Sulfite + Adenosine 3',5'-bisphosphate (R02021, EC 1.8.4.8). Catalysed by phosphoadenosine phosphosulfate reductase: P423_15100.
4. Sulfite <=> Hydrogen sulfide. Hydrogen sulfide + 3 NADP+ + 3 H2O <=> Sulfite + 3 NADPH + 3 H+ (R00858, EC 1.8.1.2). Catalysed by sulfite reductase (NADPH) flavoprotein alpha-component: cysJ (P423_15110); sulfite reductase (NADPH) hemoprotein beta-component: P423_15105.

Glycine cleavage system (module M00621, complete in this genome)
1. Glycine + Lipoylprotein <=> [Protein]-S8-aminomethyldihydrolipoyllysine + CO2 (R03425, EC 1.4.4.2). Catalysed by glycine cleavage system P protein (glycine dehydrogenase): P423_15930.
2. [Protein]-S8-aminomethyldihydrolipoyllysine + Tetrahydrofolate <=> Dihydrolipoylprotein + 5,10-Methylenetetrahydrofolate + Ammonia (R04125, EC 2.1.2.10). Catalysed by glycine cleavage system T protein (aminomethyltransferase): gcvT (P423_15940).
3. Dihydrolipoylprotein <=> Lipoylprotein. Dihydrolipoylprotein + NAD+ <=> Lipoylprotein + NADH + H+ (R03815, EC 1.8.1.4). Catalysed by dihydrolipoyl dehydrogenase: P423_00625, P423_22525.
4. From the substrate of step 2: Glycine + Tetrahydrofolate <=> Ammonia + 5,10-Methylenetetrahydrofolate. Glycine + Tetrahydrofolate + NAD+ <=> 5,10-Methylenetetrahydrofolate + Ammonia + CO2 + NADH + H+ (R01221, EC 1.4.1.27). Catalysed by glycine cleavage system P protein (glycine dehydrogenase): P423_15930; dihydrolipoyl dehydrogenase: P423_00625, P423_22525; glycine cleavage system T protein (aminomethyltransferase): gcvT; glycine cleavage system H protein: P423_15935.

Galactose degradation, Leloir pathway, galactose => alpha-D-glucose-1P (module M00632, complete in this genome)
1. D-Galactose <=> alpha-D-Galactose (R10619, EC 5.1.3.3). Catalysed by aldose 1-epimerase: galM (P423_03735), P423_13920, P423_21535.
2. alpha-D-Galactose <=> alpha-D-Galactose 1-phosphate. ATP + alpha-D-Galactose <=> ADP + alpha-D-Galactose 1-phosphate (R01092, EC 2.7.1.6). Catalysed by galactokinase: P423_03740.
3. alpha-D-Galactose 1-phosphate + UDP-glucose <=> UDP-alpha-D-galactose + D-Glucose 1-phosphate. UDP-glucose + alpha-D-Galactose 1-phosphate <=> D-Glucose 1-phosphate + UDP-alpha-D-galactose (R00955, EC 2.7.7.12). Catalysed by UDPglucose--hexose-1-phosphate uridylyltransferase: P423_03745.
4. UDP-alpha-D-galactose <=> UDP-glucose. UDP-glucose <=> UDP-alpha-D-galactose (R00291, EC 5.1.3.2). Catalysed by UDP-glucose 4-epimerase: P423_03750.

Leucine biosynthesis, 2-oxoisovalerate => 2-oxoisocaproate (module M00432, complete in this genome)
1. 3-Methyl-2-oxobutanoic acid + Acetyl-CoA <=> alpha-Isopropylmalate. alpha-Isopropylmalate + CoA <=> Acetyl-CoA + 3-Methyl-2-oxobutanoic acid + H2O (R01213, EC 2.3.3.13). Catalysed by 2-isopropylmalate synthase: P423_00395.
2. alpha-Isopropylmalate => (2R,3S)-3-Isopropylmalate. alpha-Isopropylmalate <=> 2-Isopropylmaleate + H2O (R03968, EC 4.2.1.33). Catalysed by 3-isopropylmalate/(R)-2-methylmalate dehydratase large subunit: P423_00385; 3-isopropylmalate/(R)-2-methylmalate dehydratase small subunit: leuD (P423_00380). Then: (2R,3S)-3-Isopropylmalate <=> 2-Isopropylmaleate + H2O (R04001, EC 4.2.1.33). Catalysed by 3-isopropylmalate/(R)-2-methylmalate dehydratase large subunit: P423_00385; 3-isopropylmalate/(R)-2-methylmalate dehydratase small subunit: leuD.
3. (2R,3S)-3-Isopropylmalate <=> 4-Methyl-2-oxopentanoate. (2R,3S)-3-Isopropylmalate + NAD+ <=> (2S)-2-Isopropyl-3-oxosuccinate + NADH + H+ (R04426, EC 1.1.1.85). Catalysed by 3-isopropylmalate dehydrogenase: P423_00390. Then: 4-Methyl-2-oxopentanoate + CO2 <=> (2S)-2-Isopropyl-3-oxosuccinate (R01652). Non-enzymatic.

Fatty acid biosynthesis, initiation (module M00082, complete in this genome)
1. Acetyl-CoA <=> Malonyl-CoA. ATP + Acetyl-CoA + HCO3- <=> ADP + Orthophosphate + Malonyl-CoA (R00742, EC 6.4.1.2). Catalysed by acetyl-CoA carboxylase, biotin carboxylase subunit: P423_18210; acetyl-CoA carboxylase carboxyl transferase subunit alpha: P423_00985; acetyl-CoA carboxylase carboxyl transferase subunit beta: P423_12915; acetyl-CoA carboxylase biotin carboxyl carrier protein: P423_18205.
2. Malonyl-CoA <=> Malonyl-[acyl-carrier protein]. Malonyl-CoA + Acyl-carrier protein <=> CoA + Malonyl-[acyl-carrier protein] (R01626, EC 2.3.1.39). Catalysed by [acyl-carrier-protein] S-malonyltransferase: P423_05875.
3. From the substrate of step 1: Acetyl-CoA <=> Acetyl-[acyl-carrier protein]. Reaction R01624. No gene is listed for this step.
4. Acetyl-[acyl-carrier protein] + Malonyl-[acyl-carrier protein] <=> Acetoacetyl-[acp]. Reaction R04355 (P423_12950, P423_05890), as in step 1 of module M00083.
* Alternative to steps 3-4: Acetyl-CoA + Malonyl-[acyl-carrier protein] <=> Acetoacetyl-[acp]. Acetyl-CoA + Malonyl-[acyl-carrier protein] <=> Acetoacetyl-[acp] + CoA + CO2 (R10707, EC 2.3.1.180). Catalysed by 3-oxoacyl-[acyl-carrier-protein] synthase III: P423_05870, P423_06930.

Pyruvate oxidation, pyruvate => acetyl-CoA (module M00307, complete in this genome)
1. Pyruvate + Thiamin diphosphate => 2-(alpha-Hydroxyethyl)thiamine diphosphate. Pyruvate + Thiamin diphosphate <=> 2-(alpha-Hydroxyethyl)thiamine diphosphate + CO2 (R00014, EC 1.2.4.1, 2.2.1.6). Catalysed by pyruvate dehydrogenase E1 component: aceE (P423_00615); acetolactate synthase I/II/III large subunit: P423_00405, P423_20430, P423_20870; acetolactate synthase I/III small subunit: ilvH, P423_20425; acetolactate synthase II small subunit: ilvM.
2. 2-(alpha-Hydroxyethyl)thiamine diphosphate + Enzyme N6-(lipoyl)lysine <=> [Dihydrolipoyllysine-residue acetyltransferase] S-acetyldihydrolipoyllysine + Thiamin diphosphate (R03270, EC 1.2.4.1). Catalysed by pyruvate dehydrogenase E1 component: aceE.
3. [Dihydrolipoyllysine-residue acetyltransferase] S-acetyldihydrolipoyllysine => Acetyl-CoA + Enzyme N6-(dihydrolipoyl)lysine. Acetyl-CoA + Enzyme N6-(dihydrolipoyl)lysine <=> CoA + [Dihydrolipoyllysine-residue acetyltransferase] S-acetyldihydrolipoyllysine (R02569, EC 2.3.1.12). Catalysed by pyruvate dehydrogenase E2 component (dihydrolipoyllysine-residue acetyltransferase): aceF (P423_00620).
* Alternative to steps 1-3: Pyruvate <=> Acetyl-CoA. Pyruvate + CoA + NAD+ <=> Acetyl-CoA + CO2 + NADH + H+ (R00209, EC 1.2.1.104). Catalysed by pyruvate dehydrogenase E1 component: aceE; dihydrolipoyl dehydrogenase: P423_00625, P423_22525; pyruvate dehydrogenase E2 component (dihydrolipoyllysine-residue acetyltransferase): aceF. Alternatively: 2 Reduced ferredoxin + Acetyl-CoA + CO2 + 2 H+ <=> 2 Oxidized ferredoxin + Pyruvate + CoA (R01196, EC 1.2.7.1). Catalysed by pyruvate-ferredoxin/flavodoxin oxidoreductase: P423_07900. Alternatively: Pyruvate + CoA + Oxidized flavodoxin <=> Acetyl-CoA + CO2 + Reduced flavodoxin (R10866, EC 1.2.8.1). Catalysed by pyruvate-ferredoxin/flavodoxin oxidoreductase: P423_07900.
4. Enzyme N6-(dihydrolipoyl)lysine <=> Enzyme N6-(lipoyl)lysine. Reaction R07618 (P423_00625, P423_22525), as in step 6 of module M00009.

dTDP-L-Rha biosynthesis, Glc-1P => dTDP-L-Rha (module M00793, complete in this genome)
1. D-Glucose 1-phosphate <=> dTDP-glucose. dTTP + D-Glucose 1-phosphate <=> Diphosphate + dTDP-glucose (R02328, EC 2.7.7.24). Catalysed by glucose-1-phosphate thymidylyltransferase: P423_11570, P423_20970.
2. dTDP-glucose <=> dTDP-4-oxo-6-deoxy-D-glucose. dTDP-glucose <=> dTDP-4-oxo-6-deoxy-D-glucose + H2O (R06513, EC 4.2.1.46). Catalysed by dTDP-glucose 4,6-dehydratase: P423_11580, P423_20965.
3. dTDP-4-oxo-6-deoxy-D-glucose <=> dTDP-4-dehydro-beta-L-rhamnose (R06514, EC 5.1.3.13). Catalysed by dTDP-4-dehydrorhamnose 3,5-epimerase: P423_11565.
4. dTDP-4-dehydro-beta-L-rhamnose <=> dTDP-L-rhamnose. dTDP-L-rhamnose + NADP+ <=> dTDP-4-dehydro-beta-L-rhamnose + NADPH + H+ (R02777, EC 1.1.1.133). Catalysed by dTDP-4-dehydrorhamnose reductase: P423_11575.

Glycogen biosynthesis, glucose-1P => glycogen/starch (module M00854, complete in this genome)
1. D-Glucose 1-phosphate <=> UDP-glucose. UTP + D-Glucose 1-phosphate <=> Diphosphate + UDP-glucose (R00289, EC 2.7.7.9). Catalysed by UTP--glucose-1-phosphate uridylyltransferase: P423_06990, P423_11585.
2. UDP-glucose <=> Amylose. Reaction R00292. No gene is listed for this step.
3. From the substrate of step 1: D-Glucose 1-phosphate <=> ADP-glucose. ATP + D-Glucose 1-phosphate <=> Diphosphate + ADP-glucose (R00948, EC 2.7.7.27). Catalysed by glucose-1-phosphate adenylyltransferase: glgC (P423_19110).
4. ADP-glucose <=> Amylose. ADP-glucose + Amylose <=> ADP + Amylose (R02421, EC 2.4.1.21). Catalysed by starch synthase: glgA (P423_19105).
5. Amylose <=> Starch (R02110, EC 2.4.1.18). Catalysed by 1,4-alpha-glucan branching enzyme: P423_19120.

Lipoic acid biosynthesis, plants and bacteria, octanoyl-ACP => dihydrolipoyl-E2/H (module M00881, complete in this genome)
1. Octanoyl-[acp] <=> [Lipoyl-carrier protein E2]-N6-octanoyl-L-lysine. Octanoyl-[acp] + Lipoyl-carrier protein E2 <=> [Lipoyl-carrier protein E2]-N6-octanoyl-L-lysine + Acyl-carrier protein (R12427, EC 2.3.1.181). Catalysed by lipoyl(octanoyl) transferase: P423_03090.
2. [Lipoyl-carrier protein E2]-N6-octanoyl-L-lysine <=> Enzyme N6-(dihydrolipoyl)lysine. [Lipoyl-carrier protein E2]-N6-octanoyl-L-lysine + [Fe-S] cluster scaffold protein carrying a [4Fe-4S]2+ cluster + 2 S-Adenosyl-L-methionine + 2 Reduced [2Fe-2S] ferredoxin + 8 H+ <=> Enzyme N6-(dihydrolipoyl)lysine + [Fe-S] cluster scaffold protein + 2 Hydrogen sulfide + 4 Fe2+ + 2 L-Methionine + 2 5'-Deoxyadenosine + 2 Oxidized [2Fe-2S] ferredoxin (R12423, EC 2.8.1.8). Catalysed by lipoyl synthase: P423_03080.
3. From the substrate of step 1: Octanoyl-[acp] <=> [Glycine cleavage system H]-N6-octanoyl-L-lysine. Octanoyl-[acp] + Glycine cleavage system H <=> [Glycine cleavage system H]-N6-octanoyl-L-lysine + Acyl-carrier protein (R12428, EC 2.3.1.181). Catalysed by lipoyl(octanoyl) transferase: P423_03090.
4. [Glycine cleavage system H]-N6-octanoyl-L-lysine <=> Dihydrolipoylprotein. [Glycine cleavage system H]-N6-octanoyl-L-lysine + [Fe-S] cluster scaffold protein carrying a [4Fe-4S]2+ cluster + 2 S-Adenosyl-L-methionine + 2 Reduced [2Fe-2S] ferredoxin + 8 H+ <=> Dihydrolipoylprotein + [Fe-S] cluster scaffold protein + 2 Hydrogen sulfide + 4 Fe2+ + 2 L-Methionine + 2 5'-Deoxyadenosine + 2 Oxidized [2Fe-2S] ferredoxin (R12424, EC 2.8.1.8). Catalysed by lipoyl synthase: P423_03080.

Guanine ribonucleotide degradation, GMP => Urate (module M00959, complete in this genome)
1. GMP <=> Guanosine. GMP + H2O <=> Guanosine + Orthophosphate (R01227, EC 3.1.3.5, 3.1.3.-). Catalysed by 5'-nucleotidase: P423_03290; 5'/3'-nucleotidase: surE; 5'-nucleotidase / UDP-sugar diphosphatase: ushA; GMP/IMP 5'-nucleotidase: P423_18945.
2. Guanosine <=> Guanine. Guanosine + Orthophosphate <=> Guanine + alpha-D-Ribose 1-phosphate (R02147, EC 2.4.2.1). Catalysed by purine-nucleoside phosphorylase: P423_13355; purine-nucleoside phosphorylase: deoD; purine-nucleoside/S-methyl-5'-thioadenosine phosphorylase / adenosine deaminase: P423_14180; purine/pyrimidine-nucleoside phosphorylase: P423_01990.
3. Guanine <=> Xanthine. Guanine + H2O <=> Xanthine + Ammonia (R01676, EC 3.5.4.3). Catalysed by guanine deaminase: P423_15825.
4. Xanthine <=> Urate. Reaction R02103 (P423_15740, P423_15745, P423_15750), as in step 7 of module M00958.

Aerobactin biosynthesis, lysine => aerobactin (module M00918, complete in this genome)
1. L-Lysine <=> N6-Hydroxy-L-lysine. L-Lysine + Oxygen + NADPH + H+ <=> N6-Hydroxy-L-lysine + NADP+ + H2O (R00448, EC 1.14.13.59). Catalysed by lysine N6-hydroxylase: P423_16375.
2. N6-Hydroxy-L-lysine <=> N6-Acetyl-N6-hydroxy-L-lysine. Acetyl-CoA + N6-Hydroxy-L-lysine <=> CoA + N6-Acetyl-N6-hydroxy-L-lysine (R03168, EC 2.3.1.102). Catalysed by acetyl CoA:N6-hydroxylysine acetyl transferase: P423_16365.
3. N6-Acetyl-N6-hydroxy-L-lysine + Citrate <=> N2-Citryl-N6-acetyl-N6-hydroxy-L-lysine. Citrate + N6-Acetyl-N6-hydroxy-L-lysine + ATP <=> N2-Citryl-N6-acetyl-N6-hydroxy-L-lysine + AMP + Diphosphate (R10090, EC 6.3.2.38). Catalysed by N2-citryl-N6-acetyl-N6-hydroxylysine synthase: P423_16360.
4. N2-Citryl-N6-acetyl-N6-hydroxy-L-lysine <=> Aerobactin. N2-Citryl-N6-acetyl-N6-hydroxy-L-lysine + N6-Acetyl-N6-hydroxy-L-lysine + ATP <=> Aerobactin + AMP + Diphosphate (R10091, EC 6.3.2.39). Catalysed by aerobactin synthase: P423_16370.

Thiamine salvage pathway, HMP/HET => TMP (module M00899, complete in this genome)
1. 5-(2-Hydroxyethyl)-4-methylthiazole <=> 4-Methyl-5-(2-phosphooxyethyl)thiazole. ATP + 5-(2-Hydroxyethyl)-4-methylthiazole <=> ADP + 4-Methyl-5-(2-phosphooxyethyl)thiazole (R04448, EC 2.7.1.50). Catalysed by hydroxyethylthiazole kinase: P423_11865.
2. New starting compound: 4-Amino-5-hydroxymethyl-2-methylpyrimidine <=> 4-Amino-2-methyl-5-(phosphooxymethyl)pyrimidine. ATP + 4-Amino-5-hydroxymethyl-2-methylpyrimidine <=> ADP + 4-Amino-2-methyl-5-(phosphooxymethyl)pyrimidine (R03471, EC 2.7.1.49). Catalysed by hydroxymethylpyrimidine/phosphomethylpyrimidine kinase: P423_11860.
3. 4-Amino-2-methyl-5-(phosphooxymethyl)pyrimidine <=> 4-Amino-5-hydroxymethyl-2-methylpyrimidine diphosphate. Reaction R04509 (P423_11860), as in step 7 of module M00127.
4. 4-Amino-5-hydroxymethyl-2-methylpyrimidine diphosphate + 4-Methyl-5-(2-phosphooxyethyl)thiazole <=> Thiamin monophosphate. 4-Amino-5-hydroxymethyl-2-methylpyrimidine diphosphate + 4-Methyl-5-(2-phosphooxyethyl)thiazole <=> Diphosphate + Thiamin monophosphate (R03223, EC 2.5.1.3). Catalysed by thiamine-phosphate pyrophosphorylase: P423_22135.

dTDP-D-Fuc4NAc biosynthesis, Glc-1P => dTDP-D-Fuc4NAc (module M01025, complete in this genome)
1. D-Glucose 1-phosphate <=> dTDP-glucose. Reaction R02328 (P423_11570, P423_20970), as in step 1 of module M00793.
2. dTDP-glucose <=> dTDP-4-oxo-6-deoxy-D-glucose. Reaction R06513 (P423_11580, P423_20965), as in step 2 of module M00793.
3. dTDP-4-oxo-6-deoxy-D-glucose <=> dTDP-4-amino-4,6-dideoxy-D-galactose. dTDP-4-amino-4,6-dideoxy-D-galactose + 2-Oxoglutarate <=> dTDP-4-oxo-6-deoxy-D-glucose + L-Glutamate (R04438, EC 2.6.1.59). Catalysed by dTDP-4-amino-4,6-dideoxygalactose transaminase: P423_20980.
4. dTDP-4-amino-4,6-dideoxy-D-galactose <=> dTDP-4-acetamido-4,6-dideoxy-alpha-D-galactose. Acetyl-CoA + dTDP-4-amino-4,6-dideoxy-D-galactose <=> CoA + dTDP-4-acetamido-4,6-dideoxy-alpha-D-galactose (R10142, EC 2.3.1.210). Catalysed by dTDP-4-amino-4,6-dideoxy-D-galactose acyltransferase: P423_20975.

Serine biosynthesis, glycerate-3P => serine (module M00020, complete in this genome)
1. 3-Phospho-D-glycerate <=> 3-Phosphonooxypyruvate. 3-Phospho-D-glycerate + NAD+ <=> 3-Phosphonooxypyruvate + NADH + H+ (R01513, EC 1.1.1.95). Catalysed by D-3-phosphoglycerate dehydrogenase / 2-oxoglutarate reductase: P423_15560, P423_15975.
2. 3-Phosphonooxypyruvate <=> O-Phospho-L-serine. O-Phospho-L-serine + 2-Oxoglutarate <=> 3-Phosphonooxypyruvate + L-Glutamate (R04173, EC 2.6.1.52). Catalysed by phosphoserine aminotransferase: P423_04755.
3. O-Phospho-L-serine <=> L-Serine. O-Phospho-L-serine + H2O <=> L-Serine + Orthophosphate (R00582, EC 3.1.3.3). Catalysed by phosphoserine phosphatase: serB (P423_24920).

Phenylalanine biosynthesis, chorismate => phenylpyruvate => phenylalanine (module M00024, complete in this genome)
1. Chorismate <=> Prephenate (R01715, EC 5.4.99.5). Catalysed by chorismate mutase / prephenate dehydratase: pheA (P423_14200); chorismate mutase / prephenate dehydrogenase: tyrA (P423_14205).
2. Prephenate <=> Phenylpyruvate. Prephenate <=> Phenylpyruvate + H2O + CO2 (R01373, EC 4.2.1.51). Catalysed by chorismate mutase / prephenate dehydratase: pheA.
3. Phenylpyruvate <=> L-Phenylalanine. L-Phenylalanine + 2-Oxoglutarate <=> Phenylpyruvate + L-Glutamate (R00694, EC 2.6.1.1, 2.6.1.57, 2.6.1.9). Catalysed by aspartate aminotransferase: P423_05150; histidinol-phosphate aminotransferase: P423_11485; aromatic-amino-acid transaminase: P423_22510.

Tyrosine biosynthesis, chorismate => HPP => tyrosine (module M00025, complete in this genome)
1. Chorismate <=> Prephenate. Reaction R01715 (pheA, tyrA), as in step 1 of module M00024.
2. Prephenate <=> 3-(4-Hydroxyphenyl)pyruvate. Prephenate + NAD+ <=> 3-(4-Hydroxyphenyl)pyruvate + CO2 + NADH + H+ (R01728, EC 1.3.1.12). Catalysed by chorismate mutase / prephenate dehydrogenase: tyrA.
3. 3-(4-Hydroxyphenyl)pyruvate <=> L-Tyrosine. L-Tyrosine + 2-Oxoglutarate <=> 3-(4-Hydroxyphenyl)pyruvate + L-Glutamate (R00734, EC 2.6.1.1, 2.6.1.57, 2.6.1.9). Catalysed by aspartate aminotransferase: P423_05150; histidinol-phosphate aminotransferase: P423_11485; aromatic-amino-acid transaminase: P423_22510.

Proline biosynthesis, glutamate => proline (module M00015, complete in this genome)
1. L-Glutamate <=> L-Glutamyl 5-phosphate. ATP + L-Glutamate <=> ADP + L-Glutamyl 5-phosphate (R00239, EC 2.7.2.11). Catalysed by glutamate 5-kinase: P423_01465.
2. L-Glutamyl 5-phosphate <=> L-Glutamate 5-semialdehyde. L-Glutamate 5-semialdehyde + Orthophosphate + NADP+ <=> L-Glutamyl 5-phosphate + NADPH + H+ (R03313, EC 1.2.1.41). Catalysed by glutamate-5-semialdehyde dehydrogenase: P423_01470.
3. L-Glutamate 5-semialdehyde <=> (S)-1-Pyrroline-5-carboxylate. L-Glutamate 5-semialdehyde <=> (S)-1-Pyrroline-5-carboxylate + H2O (R03314). Non-enzymatic.
4. (S)-1-Pyrroline-5-carboxylate <=> L-Proline. L-Proline + NADP+ <=> (S)-1-Pyrroline-5-carboxylate + NADPH + H+ (R01251, EC 1.5.1.2). Catalysed by pyrroline-5-carboxylate reductase: P423_01965.

Phosphatidylethanolamine (PE) biosynthesis, PA => PS => PE (module M00093, complete in this genome)
1. Phosphatidate <=> CDP-diacylglycerol. CTP + Phosphatidate <=> Diphosphate + CDP-diacylglycerol (R01799, EC 2.7.7.41). Catalysed by phosphatidate cytidylyltransferase: cdsA (P423_00935).
2. CDP-diacylglycerol <=> Phosphatidylserine. CDP-diacylglycerol + L-Serine <=> CMP + Phosphatidylserine (R01800, EC 2.7.8.8). Catalysed by CDP-diacylglycerol---serine O-phosphatidyltransferase: pssA (P423_14135).
3. Phosphatidylserine <=> Phosphatidylethanolamine. Phosphatidylserine <=> Phosphatidylethanolamine + CO2 (R02055, EC 4.1.1.65). Catalysed by phosphatidylserine decarboxylase: psd (P423_23175).

Arginine biosynthesis, ornithine => arginine (module M00844, complete in this genome)
1. Carbamoyl phosphate + L-Ornithine <=> L-Citrulline. Carbamoyl phosphate + L-Ornithine <=> Orthophosphate + L-Citrulline (R01398, EC 2.1.3.3). Catalysed by ornithine carbamoyltransferase: P423_23685.
2. L-Citrulline + L-Aspartate <=> N-(L-Arginino)succinate. ATP + L-Citrulline + L-Aspartate <=> AMP + Diphosphate + N-(L-Arginino)succinate (R01954, EC 6.3.4.5). Catalysed by argininosuccinate synthase: P423_17825.
3. N-(L-Arginino)succinate <=> L-Arginine + Fumarate. N-(L-Arginino)succinate <=> Fumarate + L-Arginine (R01086, EC 4.3.2.1). Catalysed by argininosuccinate lyase: P423_21960.

GDP-Man biosynthesis, Fru-6P => GDP-Man (module M01000, complete in this genome)
1. D-Fructose 6-phosphate <=> D-Mannose 6-phosphate. D-Mannose 6-phosphate <=> D-Fructose 6-phosphate (R00772, EC 5.3.1.8). Catalysed by mannose-6-phosphate isomerase: P423_08635.
2. D-Mannose 6-phosphate <=> D-Mannose 1-phosphate (R01818, EC 5.4.2.8). Catalysed by phosphomannomutase: P423_11615.
3. D-Mannose 1-phosphate <=> GDP-mannose. GTP + D-Mannose 1-phosphate <=> Diphosphate + GDP-mannose (R00885, EC 2.7.7.13). Catalysed by mannose-1-phosphate guanylyltransferase: cpsB (P423_11625).

Cysteine biosynthesis, serine => cysteine (module M00021, complete in this genome)
1. L-Serine <=> O-Acetyl-L-serine. L-Serine + Acetyl-CoA <=> O-Acetyl-L-serine + CoA (R00586, EC 2.3.1.30). Catalysed by serine O-acetyltransferase: cysE (P423_20050).
2. O-Acetyl-L-serine + Hydrogen sulfide <=> L-Cysteine. O-Acetyl-L-serine + Hydrogen sulfide <=> L-Cysteine + Acetate (R00897, EC 2.5.1.47). Catalysed by cysteine synthase: P423_13395.

C10-C20 isoprenoid biosynthesis, bacteria (module M00364, complete in this genome)
1. Dimethylallyl diphosphate + Isopentenyl diphosphate <=> Geranyl diphosphate. Dimethylallyl diphosphate + Isopentenyl diphosphate <=> Diphosphate + Geranyl diphosphate (R01658, EC 2.5.1.1). Catalysed by farnesyl diphosphate synthase: P423_02140.
2. Geranyl diphosphate + Isopentenyl diphosphate <=> trans,trans-Farnesyl diphosphate. Geranyl diphosphate + Isopentenyl diphosphate <=> Diphosphate + trans,trans-Farnesyl diphosphate (R02003, EC 2.5.1.10). Catalysed by farnesyl diphosphate synthase: P423_02140.
3. trans,trans-Farnesyl diphosphate + Isopentenyl diphosphate <=> Geranylgeranyl diphosphate. Reaction R02061. No gene is listed for this step.

Glutathione biosynthesis, glutamate => glutathione (module M00118, complete in this genome)
1. L-Glutamate <=> gamma-L-Glutamyl-L-cysteine. ATP + L-Glutamate + L-Cysteine <=> ADP + Orthophosphate + gamma-L-Glutamyl-L-cysteine (R00894, EC 6.3.2.2). Catalysed by glutamate---cysteine ligase: P423_14720; glutamate---cysteine ligase / carboxylate-amine ligase: P423_02795.
2. gamma-L-Glutamyl-L-cysteine <=> Glutathione. ATP + gamma-L-Glutamyl-L-cysteine + Glycine <=> ADP + Orthophosphate + Glutathione (R00497, EC 6.3.2.3). Catalysed by glutathione synthase: P423_16165.

Phosphate acetyltransferase-acetate kinase pathway, acetyl-CoA => acetate (module M00579, complete in this genome)
1. Acetyl-CoA <=> Acetyl phosphate. Acetyl-CoA + Orthophosphate <=> CoA + Acetyl phosphate (R00230, EC 2.3.1.8). Catalysed by phosphotransacetylase: P423_13555; phosphate acetyltransferase: P423_12825.
2. Acetyl phosphate <=> Acetate. ATP + Acetate <=> ADP + Acetyl phosphate (R00315, EC 2.7.2.1). Catalysed by acetate kinase: P423_12820.

Glycogen degradation, glycogen => glucose-6P (module M00855, complete in this genome)
1. Starch <=> D-Glucose 1-phosphate. Starch + Orthophosphate <=> Amylose + D-Glucose 1-phosphate (R02111, EC 2.4.1.1). Catalysed by glycogen phosphorylase: P423_19040, P423_19100; 4-alpha-glucanotransferase: malQ (P423_19035); glycogen debranching enzyme: P423_19115.
2. D-Glucose 1-phosphate <=> D-Glucose 6-phosphate (R08639, EC 5.4.2.2). Catalysed by phosphoglucomutase: P423_03405.

Proline degradation, proline => glutamate (module M00970, complete in this genome)
1. L-Proline <=> (S)-1-Pyrroline-5-carboxylate. L-Proline + Quinone <=> (S)-1-Pyrroline-5-carboxylate + Hydroquinone (R01253, EC 1.5.5.2). Catalysed by RHH-type transcriptional regulator, proline utilization regulon repressor / proline dehydrogenase / delta 1-pyrroline-5-carboxylate dehydrogenase: putA (P423_05510).
2. (S)-1-Pyrroline-5-carboxylate <=> L-Glutamate 5-semialdehyde. L-Glutamate 5-semialdehyde <=> (S)-1-Pyrroline-5-carboxylate + H2O (R03314). Non-enzymatic.
3. L-Glutamate 5-semialdehyde <=> L-Glutamate. L-Glutamate 5-semialdehyde + NADP+ + H2O <=> L-Glutamate + NADPH + H+ (R13148, EC 1.2.1.88). Catalysed by RHH-type transcriptional regulator, proline utilization regulon repressor / proline dehydrogenase / delta 1-pyrroline-5-carboxylate dehydrogenase: putA.

GDP-L-Fuc biosynthesis, GDP-Man => GDP-L-Fuc (module M01016, complete in this genome)
1. GDP-mannose <=> GDP-4-dehydro-6-deoxy-D-mannose. GDP-mannose <=> GDP-4-dehydro-6-deoxy-D-mannose + H2O (R00888, EC 4.2.1.47). Catalysed by GDPmannose 4,6-dehydratase: P423_11645.
2. GDP-4-dehydro-6-deoxy-D-mannose <=> GDP-L-fucose. GDP-L-fucose + NADP+ <=> GDP-4-dehydro-6-deoxy-D-mannose + NADPH + H+ (R05692, EC 1.1.1.271). Catalysed by GDP-L-fucose synthase: P423_11640.

UDP-ManNAcA biosynthesis, UDP-GlcNAc => UDP-ManNAcA (module M01014, complete in this genome)
1. UDP-N-acetyl-alpha-D-glucosamine <=> UDP-N-acetyl-D-mannosamine (R00420, EC 5.1.3.14). Catalysed by UDP-N-acetylglucosamine 2-epimerase (non-hydrolysing): P423_20955.
2. UDP-N-acetyl-D-mannosamine <=> UDP-N-acetyl-D-mannosaminouronate. UDP-N-acetyl-D-mannosamine + 2 NAD+ + H2O <=> UDP-N-acetyl-D-mannosaminouronate + 2 NADH + 2 H+ (R03317, EC 1.1.1.336). Catalysed by UDP-N-acetyl-D-mannosaminuronic acid dehydrogenase: wecC (P423_20960).

Reductive citrate cycle (Arnon-Buchanan cycle) (module M00173, partly present)
1. Acetyl-CoA <=> Pyruvate. Reaction R01196 (P423_07900), as in the alternative to steps 1-3 of module M00307. Alternatively: Reaction R10866 (P423_07900), as in the alternative to steps 1-3 of module M00307.
2. Pyruvate <=> Phosphoenolpyruvate. ATP + Pyruvate + H2O <=> AMP + Phosphoenolpyruvate + Orthophosphate (R00199, EC 2.7.9.2). Catalysed by pyruvate, water dikinase: P423_09085.
3. Phosphoenolpyruvate <=> Oxaloacetate. Orthophosphate + Oxaloacetate <=> H2O + Phosphoenolpyruvate + CO2 (R00345, EC 4.1.1.31). Catalysed by phosphoenolpyruvate carboxylase: P423_21940.
4. Oxaloacetate <=> (S)-Malate. Reaction R00342 (P423_18110), as in step 10 of module M00009.
5. (S)-Malate <=> Fumarate. Reaction R01082 (P423_08950, P423_08630, P423_22935, fumC, P423_16065), as in step 9 of module M00009.
6. Fumarate <=> Succinate. Reaction R02164 (sdhA, sdhB, sdhC, sdhD, P423_23150, P423_23145, P423_23140, P423_23135), as in step 8 of module M00009.
7. Succinate <=> Succinyl-CoA. Reaction R00405 (P423_03585, P423_22535, sucC), as in step 7 of module M00009.
8. Succinyl-CoA <=> 2-Oxoglutarate. Reaction R01197. No gene is listed for this step.
9. 2-Oxoglutarate <=> Isocitrate. Reaction R00267 (P423_06095), as in step 3 of module M00009.
10. Isocitrate <=> cis-Aconitate. Reaction R01900 (P423_03815, P423_07545, P423_00635), as in step 2 of module M00009.
11. cis-Aconitate <=> Citrate. Reaction R01325 (P423_03815, P423_07545, P423_00635), as in step 2 of module M00009.
12. Citrate <=> (3S)-Citryl-CoA. Reaction R01322. No gene is listed for this step.
13. (3S)-Citryl-CoA <=> Oxaloacetate + Acetyl-CoA. Reaction R00354. No gene is listed for this step.

Methionine salvage pathway (module M00034, partly present)
1. L-Methionine <=> S-Adenosyl-L-methionine. Orthophosphate + Diphosphate + S-Adenosyl-L-methionine <=> ATP + L-Methionine + H2O (R00177, EC 2.5.1.6). Catalysed by S-adenosylmethionine synthetase: P423_16135.
2. S-Adenosyl-L-methionine <=> S-Adenosylmethioninamine. Reaction R00178 (P423_00645), as in step 3 of module M00133.
3. S-Adenosylmethioninamine <=> 5'-Methylthioadenosine. Reaction R01920 (P423_00650), as in step 4 of module M00133.
4. 5'-Methylthioadenosine <=> 5-Methylthio-D-ribose. 5'-Methylthioadenosine + H2O <=> Adenine + 5-Methylthio-D-ribose (R01401, EC 3.2.2.9). Catalysed by adenosylhomocysteine nucleosidase: P423_00865.
5. 5-Methylthio-D-ribose <=> S-Methyl-5-thio-D-ribose 1-phosphate. ATP + 5-Methylthio-D-ribose <=> ADP + S-Methyl-5-thio-D-ribose 1-phosphate (R04143, EC 2.7.1.100). Catalysed by 5-methylthioribose kinase: P423_24375.
* Alternative to steps 4-5: 5'-Methylthioadenosine <=> S-Methyl-5-thio-D-ribose 1-phosphate. 5'-Methylthioadenosine + Orthophosphate <=> Adenine + S-Methyl-5-thio-D-ribose 1-phosphate (R01402, EC 2.4.2.28). Catalysed by purine-nucleoside/S-methyl-5'-thioadenosine phosphorylase / adenosine deaminase: P423_14180.
6. S-Methyl-5-thio-D-ribose 1-phosphate <=> S-Methyl-5-thio-D-ribulose 1-phosphate (R04420, EC 5.3.1.23). Catalysed by methylthioribose-1-phosphate isomerase: P423_24380.
7. S-Methyl-5-thio-D-ribulose 1-phosphate <=> 2,3-Diketo-5-methylthiopentyl-1-phosphate. Reaction R07392. No gene is listed for this step.
8. 2,3-Diketo-5-methylthiopentyl-1-phosphate <=> 2-Hydroxy-3-keto-5-methylthiopentenyl-1-phosphate. Reaction R07393. No gene is listed for this step.
9. 2-Hydroxy-3-keto-5-methylthiopentenyl-1-phosphate <=> 1,2-Dihydroxy-5-(methylthio)pent-1-en-3-one. Reaction R07394. No gene is listed for this step.
10. 1,2-Dihydroxy-5-(methylthio)pent-1-en-3-one <=> 4-Methylthio-2-oxobutanoic acid. Reaction R07364. No gene is listed for this step.
11. 4-Methylthio-2-oxobutanoic acid <=> L-Methionine. 4-Methylthio-2-oxobutanoic acid + L-Glutamate <=> L-Methionine + 2-Oxoglutarate (R07396, EC 2.6.1.57). Catalysed by aromatic-amino-acid transaminase: P423_22510.

Cobalamin biosynthesis, cobyrinate a,c-diamide => cobalamin (module M00122, partly present)
1. Cob(II)yrinate a,c diamide <=> Adenosyl cobyrinate a,c diamide. 2 ATP + 2 Cob(II)yrinate a,c diamide + [Reduced NADPH---hemoprotein reductase] <=> 2 Triphosphate + 2 Adenosyl cobyrinate a,c diamide + [Oxidized NADPH---hemoprotein reductase] (R12184, EC 2.5.1.17). Catalysed by cob(I)alamin adenosyltransferase: P423_07500.
2. Adenosyl cobyrinate a,c diamide <=> Adenosyl cobyrinate hexaamide. Reaction R05225. No gene is listed for this step.
3. Adenosyl cobyrinate hexaamide <=> Adenosyl cobinamide. Reaction R07302. No gene is listed for this step.
4. Adenosyl cobinamide <=> Adenosyl cobinamide phosphate. Adenosyl cobinamide + ATP <=> Adenosyl cobinamide phosphate + ADP (R05221, EC 2.7.1.156). Catalysed by adenosylcobinamide kinase / adenosylcobinamide-phosphate guanylyltransferase: cobU (P423_11170). Alternatively: Adenosyl cobinamide + GTP <=> Adenosyl cobinamide phosphate + GDP (R06558, EC 2.7.1.156). Catalysed by adenosylcobinamide kinase / adenosylcobinamide-phosphate guanylyltransferase: cobU.
5. Adenosyl cobinamide phosphate <=> Adenosine-GDP-cobinamide. Adenosyl cobinamide phosphate + GTP <=> Adenosine-GDP-cobinamide + Diphosphate (R05222, EC 2.7.7.62). Catalysed by adenosylcobinamide kinase / adenosylcobinamide-phosphate guanylyltransferase: cobU.
